Lactobacillus delbrueckii subsp. jakobsenii ZN7a-9 = DSM 26046 (Tjmoutinho/Lactobacillus): Drug metabolism - cytochrome P450
Organism: Lactobacillus delbrueckii subsp. jakobsenii
3 reactions and 3 genes.
The model file names no subsystems; reactions are grouped by the subsystem or pathway that their identifiers have in BiGG, VMH, KEGG or MetaCyc, so a group may be only a fragment of its pathway.

1. 4-hydroxy-5-phenyltetrahydro-1,3-oxazin-2-one:NAD+ oxidoreductase, EC 1.1.1.1
   NAD + 4-Hydroxy-5-phenyltetrahydro-1,3-oxazin-2-one <-> NADH + H+ + 5-Phenyl-1,3-oxazinane-2,4-dione  (cytosol)
   Genes: 1217420_._5_._peg_._1167 or 1217420_._5_._peg_._1456 or 1217420_._5_._peg_._850

2. alcophosphamide:NAD+ oxidoreductase, EC 1.1.1.1
   NADH + H+ + Aldophosphamide <-> NAD + Alcophosphamide  (cytosol)
   Genes: 1217420_._5_._peg_._1167 or 1217420_._5_._peg_._1456 or 1217420_._5_._peg_._850

3. 2-phenyl-1,3-propanediol monocarbamate:NAD+ oxidoreductase, EC 1.1.1.1
   NAD + 2-Phenyl-1,3-propanediol monocarbamate <-> NADH + H+ + 3-Carbamoyl-2-phenylpropionaldehyde  (cytosol)
   Genes: 1217420_._5_._peg_._1167 or 1217420_._5_._peg_._1456 or 1217420_._5_._peg_._850

Genes: 1217420_._5_._peg_._1167, 1217420_._5_._peg_._1456, 1217420_._5_._peg_._850